blankName (saracardoso/Metabolic_Models): Eicosanoid metabolism
Organism: Homo sapiens
30 reactions and 32 genes.

reaction | equation | compartment | EC | gene rule | PMID
MAR08545 | arachidonate + O2 → 12(R)-HPETE | cytosol | 1.13.11.- | ALOX12B | -
MAR08546 | (13E)-11alpha-hydroxy-9,15-dioxoprost-13-enoate + H+ + NADPH ⇌ NADP+ + prostaglandin E1 | cytosol | - | DHRS4 or CBR1 or CBR3 | -
MAR08547 | H2O + leukotriene C4 → glycine + leukotriene F4 | cytosol | - | - | - Closed in the default model.
MAR08549 | H2O + leukotriene F4 ⇌ glutamate + leukotriene E4 | cytosol | - | - | -
MAR08550 | GSH + leukotriene A4 → leukotriene C4 | endoplasmic reticulum | 4.4.1.20 | LTC4S | -
MAR08548 | H2O + leukotriene C4 ⇌ glutamate + LTD4 | endoplasmic reticulum | 2.3.2.2 | GGT5 or GGT1 or GGTLC2 or GGT7 or GGT2P or GGTLC1 or GGT6 | -
MAR08552 | H2O + LTD4 → glycine + leukotriene E4 | cytosol | - | - | - Closed in the default model.
MAR08554 | arachidonate + H+ + NADPH + O2 → 12-hydroxy-arachidonate + H2O + NADP+ | endoplasmic reticulum | 1.14.14.1 | CYP2F1 | -
MAR08555 | arachidonate + H+ + NADPH + O2 → 18-hydroxy-arachidonate + H2O + NADP+ | endoplasmic reticulum | 1.14.14.1 | CYP4F8 | -
MAR08556 | arachidonate + H+ + NADPH + O2 → 10-HETE + H2O + NADP+ | endoplasmic reticulum | 1.14.14.1 | CYP4F12 | -
MAR08557 | arachidonate + H+ + NADPH + 2 O2 → H2O + NADP+ + prostaglandin H2 | cytosol | 1.14.99.1 | PTGS2 or PTGS1 | - Closed in the default model.
MAR08558 | arachidonate + H+ + NADPH + 2 O2 → H2O + NADP+ + prostaglandin H2 | endoplasmic reticulum | 1.14.99.1 | PTGS2 or PTGS1 | - Closed in the default model.
MAR08559 | prostaglandin D2 ⇌ prostaglandin H2 | endoplasmic reticulum | 5.3.99.2 | PTGDS or HPGDS | -
MAR08560 | prostaglandin E2 ⇌ prostaglandin H2 | endoplasmic reticulum | 5.3.99.3 | PTGES3 or PTGES2 or PTGES | -
MAR08561 | 20-OH-LTB4 + O2 → 20-COOH-LTB4 + H+ + H2O | endoplasmic reticulum | - | - | - Closed in the default model.
Cytochrome P450 Leukotriene B4 | 20-OH-LTB4 + NADPH + 1.5 O2 → 20-COOH-LTB4 + 2 H2O + NADP+ | endoplasmic reticulum | - | - | 11160764, 2172735, 3001504 Closed in the default model.
RE2078M | prostaglandin E2 → H2O + prostaglandin A2 | mitochondria | - | - | 10200320, 234423 Closed in the default model.
Long-Chain-Fatty-Acid- Coenzyme A Ligase | 6,7-dihydro-5-oxo-12-epi-LTB4 + ATP + CoA ⇌ 5-oxo-12(R)-hydroxy-eicosa-(8E,10E,14Z)-trienoyl-CoA + AMP + PPi | mitochondria | 6.2.1.3 | ACSL4 or ACSL3 or ACSL1 or ACSL6 or ACSL5 | 9784915
Long-Chain-Fatty-Acid- Coenzyme A Ligase | 6,7-dihydro-5-oxo-12-epi-LTB4 + ATP + CoA ⇌ 5-oxo-12(R)-hydroxy-eicosa-(8E,10E,14Z)-trienoyl-CoA + AMP + PPi | endoplasmic reticulum | 6.2.1.3 | ACSL4 or ACSL3 or SLC27A2 or ACSL1 or ACSL6 or ACSL5 | 9784915
Long-Chain-Fatty-Acid- Coenzyme A Ligase | 6,7-dihydro-5-oxo-12-epi-LTB4 + ATP + CoA ⇌ 5-oxo-12(R)-hydroxy-eicosa-(8E,10E,14Z)-trienoyl-CoA + AMP + PPi | peroxisome | 6.2.1.3 | ACSL4 or ACSL3 or SLC27A2 or ACSL1 or ACSL6 or ACSL5 | 9784915
RE3421R | prostaglandin J2 → delta-12-prostaglandin J2 | endoplasmic reticulum | - | - | 11786541, 8521498 Closed in the default model.
Leukotriene-B4 20-Monooxygenase | 10,11-dihydro-12-epi-LTB4 + H+ + NADPH + O2 → 20-OH-10,11-dihydro-LTB4 + H2O + NADP+ | cytosol | 1.14.13.30 | - | 8244977, 9862787
Leukotriene-B4 20-Monooxygenase | H+ + NADPH + O2 + 10,11-dihydro-12-epi-LTB4 → 20-OH-10,11-dihydro-LTB4 + H2O + NADP+ | endoplasmic reticulum | 1.14.13.30 | CYP4F22 or CYP4F2 or CYP4F3 | 8244977, 9862787
Long-Chain-Fatty-Acid- Coenzyme A Ligase | 10,11-dihydro-12-epi-LTB4 + ATP + CoA ⇌ 10,11-dihydro-LTB4-CoA + AMP + PPi | mitochondria | 6.2.1.3 | ACSL4 or ACSL3 or ACSL1 or ACSL6 or ACSL5 | 9784915
Long-Chain-Fatty-Acid- Coenzyme A Ligase | ATP + CoA + 10,11-dihydro-12-epi-LTB4 ⇌ 10,11-dihydro-LTB4-CoA + AMP + PPi | endoplasmic reticulum | 6.2.1.3 | ACSL4 or ACSL3 or SLC27A2 or ACSL1 or ACSL6 or ACSL5 | 9784915
Long-Chain-Fatty-Acid- Coenzyme A Ligase | 10,11-dihydro-12-epi-LTB4 + ATP + CoA ⇌ 10,11-dihydro-LTB4-CoA + AMP + PPi | peroxisome | 6.2.1.3 | ACSL4 or ACSL3 or SLC27A2 or ACSL1 or ACSL6 or ACSL5 | 9784915
RE3452C | 3 arachidonate + 5 H+ + 5 O2- → 3 12-peroxy-(5Z,8Z,10E,14Z)-eicosatetraenoate + 4 H2O | cytosol | - | - | 2123555
RE3490C | 15(S)-HPETE → 15(S)-HEPE + H2O | cytosol | 3.1.2.2 | - | 11034610 Closed in the default model.
Formation of 15-Keto-Prostaglandin F2A | NAD+ + prostaglandin F2alpha ⇌ H+ + NADH + 15-Keto-Prostaglandin F2A | cytosol | 1.1.1.141, 1.1.1.196 | HPGD | 21962087
Formation of Thromboxane B2 | H2O + thromboxane A2 → thromboxane B2 | cytosol | - | - | 21962087 Closed in the default model.

Genes: ALOX12B, DHRS4, CBR1, CBR3, GGT5, GGT1, GGTLC2, GGT7, GGT2P, GGTLC1, GGT6, LTC4S, CYP2F1, CYP4F8, CYP4F12, PTGS2, PTGS1, PTGDS, HPGDS, PTGES3, PTGES2, PTGES, ACSL4, ACSL3, ACSL1, ACSL6, ACSL5, SLC27A2, CYP4F22, CYP4F2, CYP4F3, HPGD